Fatty acid biosynthesis in Neisseria meningitidis serogroup B (strain NZ-05/33)
Subsystem of Path2Models BMID000000142612, a genome-scale metabolic model of Neisseria meningitidis serogroup B (strain NZ-05/33). It holds 43 reactions and 13 genes.
The model assigns no subsystems; reactions are grouped by the KEGG pathway of their KEGG reaction, so a group may be only a fragment of its pathway. Arrows are two-way because the pipeline did not curate directions.

1. R07765 (MNXR1839_i), EC 1.3.1.93
   H(+) + NADH(2-) + (2E)-Octadecenoyl-[acp] <=> Octadecanoyl-[acyl-carrier protein] + NAD(+)  (intracellular)
   Genes: NMBNZ0533_1909

2. Hexadecanoyl-[acyl-carrier protein]:malonyl-CoA C-acyltransferase(decarboxylating, oxoacyl- and enoyl-reducing) (MNXR1835_i), EC 1.3.1.9, 2.3.1.86
   H(+) + NADH(2-) + trans-Hexadec-2-enoyl-[acp] <=> NAD(+) + palmitoyl-[acyl-carrier protein]  (intracellular)
   Genes: NMBNZ0533_1909

3. R07762 (MNXR36453_i), EC 2.3.1.179, 2.3.1.199, 2.3.1.41
   CO(2) + 3-Oxostearoyl-[acp] + holo-[acyl-carrier protein] <=> carboxyacetyl-[acyl-carrier protein] + palmitoyl-[acyl-carrier protein]  (intracellular)
   Genes: NMBNZ0533_0225 or NMBNZ0533_1678

4. Hexadecanoyl-[acyl-carrier protein:malonyl-CoA C-acyltransferase(decarboxylating, oxoacyl- and enoyl-reducing and thioester-hydrolysing) (MNXR1836_i), EC 1.3.1.10, 2.3.1.85
   H(+) + trans-Hexadec-2-enoyl-[acp] + NADPH <=> NADP(+) + palmitoyl-[acyl-carrier protein]  (intracellular)
   Genes: NMBNZ0533_1909

5. R07763 (MNXR192_i), EC 1.1.1.100
   H(+) + 3-Oxostearoyl-[acp] + NADPH <=> 3-Hydroxyoctadecanoyl-[acp] + NADP(+)  (intracellular)
   Genes: NMBNZ0533_0408

6. R07764 (MNXR148_i), EC 4.2.1.134
   H2O + (2E)-Octadecenoyl-[acp] <=> 3-Hydroxyoctadecanoyl-[acp]  (intracellular)
   Genes: NMBNZ0533_0183

7. (3R)-3-Hydroxypalmitoyl-[acyl-carrier-protein]:NADP+ oxidoreductase (MNXR190_i), EC 1.1.1.100, 2.3.1.85, 2.3.1.86
   H(+) + 3-oxopalmitoyl-[acyl-carrier protein] + NADPH <=> (3R)-3-Hydroxypalmitoyl-[acyl-carrier protein] + NADP(+)  (intracellular)
   Genes: NMBNZ0533_0408

8. (3R)-3-Hydroxypalmitoyl-[acyl-carrier-protein] hydro-lyase (MNXR146_i), EC 2.3.1.85, 2.3.1.86, 4.2.1.59, 4.2.1.61
   H2O + trans-Hexadec-2-enoyl-[acp] <=> (3R)-3-Hydroxypalmitoyl-[acyl-carrier protein]  (intracellular)
   Genes: NMBNZ0533_0183

9. (3R)-3-Hydroxytetradecanoyl-[acyl-carrier-protein]:NADP+ oxidoreductase (MNXR188_i), EC 1.1.1.100, 2.3.1.85, 2.3.1.86
   H(+) + 3-Oxotetradecanoyl-[acp] + NADPH <=> (3R)-3-Hydroxytetradecanoyl-[acyl-carrier protein] + NADP(+)  (intracellular)
   Genes: NMBNZ0533_0408

10. (3R)-3-Hydroxypalmitoyl-[acyl-carrier-protein] hydro-lyase (MNXR144_i), EC 2.3.1.85, 2.3.1.86, 4.2.1.59, 4.2.1.61
   H2O + trans-Tetradec-2-enoyl-[acp] <=> (3R)-3-Hydroxytetradecanoyl-[acyl-carrier protein]  (intracellular)
   Genes: NMBNZ0533_0183

11. (3R)-3-Hydroxydodecanoyl-[acyl-carrier-protein]:NADP+ oxidoreductase (MNXR186_i), EC 1.1.1.100, 2.3.1.85, 2.3.1.86
   H(+) + 3-Oxododecanoyl-[acp] + NADPH <=> (R)-3-Hydroxydodecanoyl-[acp] + NADP(+)  (intracellular)
   Genes: NMBNZ0533_0408

12. (3R)-3-Hydroxybutanoyl-[acyl-carrier-protein] hydro-lyase (MNXR142_i), EC 2.3.1.85, 2.3.1.86, 4.2.1.58, 4.2.1.59, 4.2.1.60, 4.2.1.61
   H2O + trans-Dodec-2-enoyl-[acp] <=> (R)-3-Hydroxydodecanoyl-[acp]  (intracellular)
   Genes: NMBNZ0533_0183

13. (3R)-3-Hydroxydecanoyl-[acyl-carrier-protein]:NADP+ oxidoreductase (MNXR185_i), EC 1.1.1.100, 2.3.1.85, 2.3.1.86
   H(+) + 3-Oxodecanoyl-[acp] + NADPH <=> (3R)-3-Hydroxydecanoyl-[acyl-carrier protein] + NADP(+)  (intracellular)
   Genes: NMBNZ0533_0408

14. (3R)-3-Hydroxybutanoyl-[acyl-carrier-protein] hydro-lyase (MNXR141_i), EC 2.3.1.85, 2.3.1.86, 4.2.1.58, 4.2.1.59, 4.2.1.60, 4.2.1.61
   H2O + trans-Dec-2-enoyl-[acp] <=> (3R)-3-Hydroxydecanoyl-[acyl-carrier protein]  (intracellular)
   Genes: NMBNZ0533_0183

15. (3R)-3-Hydroxyoctanoyl-[acyl-carrier-protein]:NADP+ oxidoreductase (MNXR196_i), EC 1.1.1.100, 2.3.1.85, 2.3.1.86
   H(+) + 3-Oxooctanoyl-[acp] + NADPH <=> (3R)-3-Hydroxyoctanoyl-[acyl-carrier protein] + NADP(+)  (intracellular)
   Genes: NMBNZ0533_0408

16. (3R)-3-Hydroxybutanoyl-[acyl-carrier-protein] hydro-lyase (MNXR152_i), EC 2.3.1.85, 2.3.1.86, 4.2.1.58, 4.2.1.59, 4.2.1.61
   H2O + trans-Oct-2-enoyl-[acp] <=> (3R)-3-Hydroxyoctanoyl-[acyl-carrier protein]  (intracellular)
   Genes: NMBNZ0533_0183

17. (3R)-3-Hydroxyhexanoyl-[acyl-carrier-protein]:NADP+ oxidoreductase (MNXR195_i), EC 1.1.1.100, 2.3.1.85, 2.3.1.86
   H(+) + 3-Oxohexanoyl-[acp] + NADPH <=> (R)-3-Hydroxyhexanoyl-[acp] + NADP(+)  (intracellular)
   Genes: NMBNZ0533_0408

18. (3R)-3-Hydroxybutanoyl-[acyl-carrier-protein] hydro-lyase (MNXR151_i), EC 2.3.1.85, 2.3.1.86, 4.2.1.58, 4.2.1.59
   H2O + trans-Hex-2-enoyl-[acp] <=> (R)-3-Hydroxyhexanoyl-[acp]  (intracellular)
   Genes: NMBNZ0533_0183

19. (3R)-3-Hydroxybutanoyl-[acyl-carrier protein]:NADP+ oxidoreductase (MNXR15709_i), EC 1.1.1.100, 2.3.1.85, 2.3.1.86
   H(+) + acetoacetyl-[acyl-carrier protein] + NADPH <=> NADP(+) + (3R)-3-Hydroxybutanoyl-[acyl-carrier protein]  (intracellular)
   Genes: NMBNZ0533_0408

20. (3R)-3-Hydroxybutanoyl-[acyl-carrier-protein] hydro-lyase (MNXR7646_i), EC 4.2.1.58, 4.2.1.59
   H2O + But-2-enoyl-[acyl-carrier protein] <=> (3R)-3-Hydroxybutanoyl-[acyl-carrier protein]  (intracellular)
   Genes: NMBNZ0533_0183

21. Tetradecanoyl-[acyl-carrier protein]:malonyl-CoA C-acyltransferase(decarboxylating, oxoacyl- and enoyl-reducing and thioester-hydrolysing) (MNXR1832_i), EC 1.3.1.10, 2.3.1.85
   H(+) + trans-Tetradec-2-enoyl-[acp] + NADPH <=> NADP(+) + myristoyl-[acyl-carrier protein]  (intracellular)
   Genes: NMBNZ0533_1909

22. Tetradecanoyl-[acyl-carrier protein]:malonyl-[acyl-carrier-protein] C-acyltransferase (decarboxylating) (MNXR36129_i), EC 2.3.1.179, 2.3.1.180, 2.3.1.41, 2.3.1.85, 2.3.1.86
   CO(2) + 3-oxopalmitoyl-[acyl-carrier protein] + holo-[acyl-carrier protein] <=> carboxyacetyl-[acyl-carrier protein] + myristoyl-[acyl-carrier protein]  (intracellular)
   Genes: NMBNZ0533_0225 or NMBNZ0533_1678

23. Acyl-[acyl-carrier-protein]:malonyl-[acyl-carrier-protein] C-acyltransferase (decarboxylating) (MNXR36022_i), EC 2.3.1.179, 2.3.1.180, 2.3.1.41, 2.3.1.85, 2.3.1.86
   acetyl-[acyl-carrier protein] + carboxyacetyl-[acyl-carrier protein] <=> acetoacetyl-[acyl-carrier protein] + CO(2) + holo-[acyl-carrier protein]  (intracellular)
   Genes: NMBNZ0533_0413 or NMBNZ0533_0225 or NMBNZ0533_1678

24. acetyl-CoA:[acyl-carrier-protein] S-acetyltransferase (MNXR35617_i), EC 2.3.1.179, 2.3.1.180, 2.3.1.38, 2.3.1.41, 2.3.1.85, 2.3.1.86
   CoA + acetyl-[acyl-carrier protein] <=> acetyl-CoA(4-) + holo-[acyl-carrier protein]  (intracellular)
   Genes: NMBNZ0533_0413

25. dodecanoyl-[acyl-carrier-protein]:malonyl-[acyl-carrier-protein] C-acyltransferase (decarboxylating) (MNXR54913_i), EC 2.3.1.179, 2.3.1.180, 2.3.1.41, 2.3.1.85, 2.3.1.86
   CO(2) + 3-Oxotetradecanoyl-[acp] + holo-[acyl-carrier protein] <=> carboxyacetyl-[acyl-carrier protein] + a dodecanoyl-[acp]  (intracellular)
   Genes: NMBNZ0533_0225 or NMBNZ0533_1678

26. Dodecanoyl-[acyl-carrier protein]:malonyl-CoA C-acyltransferase(decarboxylating, oxoacyl- and enoyl-reducing) (MNXR55308_i), EC 1.3.1.9, 2.3.1.86
   H(+) + NADH(2-) + trans-Dodec-2-enoyl-[acp] <=> a dodecanoyl-[acp] + NAD(+)  (intracellular)
   Genes: NMBNZ0533_1909

27. Dodecanoyl-[acyl-carrier protein]: malonyl-CoA C-acyltransferase(decarboxylating, oxoacyl- and enoyl-reducing and thioester-hydrolysing) (MNXR55309_i), EC 1.3.1.10, 2.3.1.85
   H(+) + trans-Dodec-2-enoyl-[acp] + NADPH <=> NADP(+) + a dodecanoyl-[acp]  (intracellular)
   Genes: NMBNZ0533_1909

28. Decanoyl-[acyl-carrier protein]:malonyl-CoA C-acyltransferase(decarboxylating, oxoacyl- and enoyl-reducing and thioester-hydrolysing) (MNXR1826_i), EC 1.3.1.10, 2.3.1.85
   H(+) + trans-Dec-2-enoyl-[acp] + NADPH <=> decanoyl-[acyl-carrier protein] + NADP(+)  (intracellular)
   Genes: NMBNZ0533_1909

29. Decanoyl-[acyl-carrier protein]:malonyl-[acyl-carrier-protein] C-acyltransferase (decarboxylating) (MNXR36128_i), EC 2.3.1.179, 2.3.1.180, 2.3.1.41, 2.3.1.85, 2.3.1.86
   CO(2) + 3-Oxododecanoyl-[acp] + holo-[acyl-carrier protein] <=> decanoyl-[acyl-carrier protein] + carboxyacetyl-[acyl-carrier protein]  (intracellular)
   Genes: NMBNZ0533_0225 or NMBNZ0533_1678

30. Decanoyl-[acyl-carrier protein]:malonyl-CoA C-acyltransferase(decarboxylating, oxoacyl- and enoyl-reducing) (MNXR1825_i), EC 1.3.1.9, 2.3.1.86
   H(+) + NADH(2-) + trans-Dec-2-enoyl-[acp] <=> decanoyl-[acyl-carrier protein] + NAD(+)  (intracellular)
   Genes: NMBNZ0533_1909

31. Tetradecanoyl-[acyl-carrier protein]:malonyl-CoA C-acyltransferase(decarboxylating, oxoacyl- and enoyl-reducing) (MNXR1831_i), EC 1.3.1.9, 2.3.1.86
   H(+) + NADH(2-) + trans-Tetradec-2-enoyl-[acp] <=> myristoyl-[acyl-carrier protein] + NAD(+)  (intracellular)
   Genes: NMBNZ0533_1909

32. Octanoyl-[acyl-carrier protein]:malonyl-CoA C-acyltransferase(decarboxylating, oxoacyl- and enoyl-reducing) (MNXR1847_i), EC 1.3.1.9, 2.3.1.86
   H(+) + NADH(2-) + trans-Oct-2-enoyl-[acp] <=> NAD(+) + octanoyl-[acyl-carrier protein]  (intracellular)
   Genes: NMBNZ0533_1909

33. Hexanoyl-[acyl-carrier protein]:malonyl-CoA C-acyltransferase(decarboxylating, oxoacyl- and enoyl-reducing) (MNXR1845_i), EC 1.3.1.9, 2.3.1.86
   H(+) + NADH(2-) + trans-Hex-2-enoyl-[acp] <=> Hexanoyl-[acp] + NAD(+)  (intracellular)
   Genes: NMBNZ0533_1909

34. hexanoyl-[acyl-carrier protein]:malonyl-[acyl-carrier-protein] C-acyltransferase (decarboxylating) (MNXR36126_i), EC 2.3.1.179, 2.3.1.180, 2.3.1.41, 2.3.1.85, 2.3.1.86
   CO(2) + 3-Oxooctanoyl-[acp] + holo-[acyl-carrier protein] <=> carboxyacetyl-[acyl-carrier protein] + Hexanoyl-[acp]  (intracellular)
   Genes: NMBNZ0533_0225 or NMBNZ0533_1678

35. Hexanoyl-[acyl-carrier protein]:oxoacyl- and enoyl-reducing and thioester-hydrolysing) (MNXR1846_i), EC 1.3.1.10, 2.3.1.85
   H(+) + trans-Hex-2-enoyl-[acp] + NADPH <=> Hexanoyl-[acp] + NADP(+)  (intracellular)
   Genes: NMBNZ0533_1909

36. Octanoyl-[acyl-carrier protein]:malonyl-CoA C-acyltransferase(decarboxylating, oxoacyl- and enoyl-reducing and thioester-hydrolysing) (MNXR1848_i), EC 1.3.1.10, 2.3.1.85
   H(+) + trans-Oct-2-enoyl-[acp] + NADPH <=> NADP(+) + octanoyl-[acyl-carrier protein]  (intracellular)
   Genes: NMBNZ0533_1909

37. Butyryl-[acyl-carrier protein]:malonyl-CoA C-acyltransferase(decarboxylating, oxoacyl- and enoyl-reducing and thioester-hydrolysing) (MNXR1844_i), EC 1.3.1.10
   H(+) + But-2-enoyl-[acyl-carrier protein] + NADPH <=> Butyryl-[acp] + NADP(+)  (intracellular)
   Genes: NMBNZ0533_1909

38. butyryl-[acyl-carrier protein]:malonyl-[acyl-carrier-protein] C-acyltransferase (decarboxylating) (MNXR36125_i), EC 2.3.1.179, 2.3.1.180, 2.3.1.41, 2.3.1.85, 2.3.1.86
   CO(2) + 3-Oxohexanoyl-[acp] + holo-[acyl-carrier protein] <=> carboxyacetyl-[acyl-carrier protein] + Butyryl-[acp]  (intracellular)
   Genes: NMBNZ0533_0225 or NMBNZ0533_1678

39. Butyryl-[acyl-carrier protein]:malonyl-CoA C-acyltransferase(decarboxylating, oxoacyl- and enoyl-reducing) (MNXR1843_i), EC 1.3.1.9, 2.3.1.86
   H(+) + NADH(2-) + But-2-enoyl-[acyl-carrier protein] <=> Butyryl-[acp] + NAD(+)  (intracellular)
   Genes: NMBNZ0533_1909

40. Octanoyl-[acyl-carrier protein]:malonyl-[acyl-carrier-protein] C-acyltransferase (decarboxylating) (MNXR36127_i), EC 2.3.1.179, 2.3.1.180, 2.3.1.41, 2.3.1.85, 2.3.1.86
   CO(2) + 3-Oxodecanoyl-[acp] + holo-[acyl-carrier protein] <=> carboxyacetyl-[acyl-carrier protein] + octanoyl-[acyl-carrier protein]  (intracellular)
   Genes: NMBNZ0533_0225 or NMBNZ0533_1678

41. Malonyl-CoA:[acyl-carrier-protein] S-malonyltransferase (MNXR35619_i), EC 2.3.1.0, 2.3.1.39, 2.3.1.85, 2.3.1.86
   CoA + carboxyacetyl-[acyl-carrier protein] <=> malonyl-CoA(5-) + holo-[acyl-carrier protein]  (intracellular)
   Genes: NMBNZ0533_0411

42. Acetyl-CoA:carbon-dioxide ligase (ADP-forming) (MNXR358_i), EC 6.4.1.2
   H(+) + malonyl-CoA(5-) + ADP + phosphate <=> acetyl-CoA(4-) + ATP + bicarbonate  (intracellular)
   Genes: NMBNZ0533_0465 or NMBNZ0533_0466 or NMBNZ0533_0725 or NMBNZ0533_1151

43. Palmitate:CoA ligase (AMP-forming) (MNXR2003_i), EC 6.2.1.12, 6.2.1.3
   diphosphate(3-) + AMP + palmitoyl-CoA <=> palmitate + CoA + ATP  (intracellular)
   Genes: NMBNZ0533_1266 or NMBNZ0533_1528

Genes: NMBNZ0533_1909, NMBNZ0533_0183, NMBNZ0533_0225, NMBNZ0533_1678, NMBNZ0533_0408, NMBNZ0533_0413, NMBNZ0533_0411, NMBNZ0533_1266, NMBNZ0533_1528, NMBNZ0533_0465, NMBNZ0533_0466, NMBNZ0533_0725, NMBNZ0533_1151